Pathway: Penicillin and cephalosporin biosynthesis - Streptomyces sp. CdTB01
KEGG pathway scx00311
Organism: Streptomyces sp. CdTB01 (Prokaryotes > Bacteria > Actinomycetota > Streptomyces)
The steps and any description are KEGG's general ones. This genome's genes are matched to them by orthology.
Class: Metabolism > Biosynthesis of other secondary metabolites

Reactions
* Isopenicillin N <=> Penicillin N (R04147, EC 5.1.1.17). Catalysed by isopenicillin-N epimerase: AS200_38920.
* Cephalosporin C => (7R)-7-(5-Carboxy-5-oxopentanoyl)aminocephalosporinate. Cephalosporin C + H2O + Oxygen <=> (7R)-7-(5-Carboxy-5-oxopentanoyl)aminocephalosporinate + Ammonia + Hydrogen peroxide (R07400, EC 1.4.3.3). Catalysed by D-amino-acid oxidase: AS200_09095, AS200_29990.
* Penicillin => 6-Aminopenicillanate. Penicillin + H2O <=> Carboxylate + 6-Aminopenicillanate (R02170, EC 3.5.1.11). Catalysed by penicillin G amidase: AS200_26415.
* Penicillin => Penicilloic acid. Penicillin + H2O <=> Penicilloic acid (R06363, EC 3.5.2.6). Catalysed by beta-lactamase class A: AS200_29955.
